heme b biosynthesis II (oxygen-independent) in an organism or community that the file does not name
Subsystem of UTI89 (PaulineGHG/aucomana), a genome-scale metabolic model of an organism or community that the file does not name. It holds 3 reactions and 5 genes.

- protoheme + 2 H+ <-> protoporphyrin IX + Fe2+ in the cytosol. ferrochelatase (heme synthetase), encoded by UTI89_C0503.
- uroporphyrinogen-III + 4 H+ -> coproporphyrinogen III + 4 CO2 in the cytosol. uroporphyrinogen decarboxylase, encoded by UTI89_C3822.
- 2 S-adenosyl-L-methionine + coproporphyrinogen III -> protoporphyrinogen IX + 2 CO2 + 2 L-methionine + 2 5'-deoxyadenosine in the cytosol. putative oxygen independent coproporphyrinogen III oxidase, encoded by (UTI89_C3344) or (UTI89_C4456) or (UTI89_C4034).